Organism: Homo sapiens
Category: Metabolite Pathway / Metabolic

Summary
A triglyceride (TG, triacylglycerol, TAG, or triacylglyceride) is an ester derived from glycerol and three fatty acids. Triglycerides are the main constituents of body fat in humans and other animals, as well as vegetable fat. They are also present in the blood to enable the bidirectional transference of adipose fat and blood glucose from the liver, and are a major component of human skin oils. (Wikipedia) De novo biosynthesis of triglycerides is also known as the phosphatidic acid pathway, and it is mainly associated with the liver and adipose tissue. All membrane-localized enzymes are coloured dark green in the image. First, dihydroxyacetone phosphate (or glycerone phosphate) from glycolysis is used by the cytosolic enzyme glycerol-3-phosphate dehydrogenase [NAD(+)] to synthesize sn-glycerol 3-phosphate. Second, the mitochondrial outer membrane enzyme glycerol-3-phosphate acyltransferase esterifies an acyl-group to the sn-1 position of sn-glycerol 3-phosphate to form 1-acyl-sn-glycerol 3-phosphate (lysophosphatidic acid or LPA). The next three steps are localized to the endoplasmic reticulum membrane. The enzyme 1-acyl-sn-glycerol-3-phosphate acyltransferase converts LPA into phosphatidic acid (1,2-diacyl-sn-glycerol 3-phosphate) by esterifying an acyl-group to the sn-2 position of the glycerol backbone. Next, magnesium-dependent phosphatidate phosphatase catalyzes the conversion of phosphatidic acid into diacylglycerol. Last, the enzyme diacylglycerol O-acyltransferase synthesizes triacylglycerol from diacylglycerol and a fatty acyl-CoA.

Proteins
Glycerol-3-phosphate acyltransferase 1, mitochondrial (GPAM, Q9HCL2); Glycerol-3-phosphate dehydrogenase [NAD(+)], cytoplasmic (GPD1, P21695); 1-acyl-sn-glycerol-3-phosphate acyltransferase alpha (AGPAT1, Q99943); Diacylglycerol O-acyltransferase 1 (DGAT1, O75907); Phosphatidate phosphatase LPIN1 (LPIN1, Q14693)

Metabolites
Coenzyme A; DG(20:0/22:0/0:0); Dihydroxyacetone phosphate; Docosanoyl-CoA; Eicosanoyl-CoA; Glycerol 3-phosphate; Hydrogen Ion; Isoheptadecanoyl-CoA; LPA(20:0/0:0); NAD; NADH; PA(20:0/22:0); Phosphate; TG(20:0/22:0/i-17:0); Water

Steps
1. NADH + Dihydroxyacetone phosphate + Hydrogen Ion => NAD + Glycerol 3-phosphate; catalyst: Glycerol-3-phosphate dehydrogenase [NAD(+)], cytoplasmic (GPD1)
2. Eicosanoyl-CoA + Glycerol 3-phosphate => Coenzyme A + LPA(20:0/0:0); catalyst: Glycerol-3-phosphate acyltransferase 1, mitochondrial (GPAM)
3. LPA(20:0/0:0) + Docosanoyl-CoA => Coenzyme A + PA(20:0/22:0); catalyst: 1-acyl-sn-glycerol-3-phosphate acyltransferase alpha (AGPAT1)
4. Water + PA(20:0/22:0) => Phosphate + DG(20:0/22:0/0:0); catalyst: Phosphatidate phosphatase LPIN1 (LPIN1)
5. Isoheptadecanoyl-CoA + DG(20:0/22:0/0:0) => Coenzyme A + TG(20:0/22:0/i-17:0); catalyst: Diacylglycerol O-acyltransferase 1 (DGAT1)

Linked pathways
Glycolysis via Dihydroxyacetone phosphate

References
PMID 18238778, PMID 21873652, PMID 16214399, PMID 8944226, PMID 24549054, PMID 7772607, PMID 14702039, PMID 17974005

Pathway: De Novo Triacylglycerol Biosynthesis TG(20:0/22:0/i-17:0) (SMP0033885, PW034787)